One subsystem of Path2Models BMID000000140311, a genome-scale metabolic model of Methanothermus fervidus (strain ATCC 43054 / DSM 2088 / JCM 10308 / V24 S): 9 reactions and 11 genes.
The model assigns no subsystems; reactions are grouped by the KEGG pathway of their KEGG reaction, so a group may be only a fragment of its pathway. Arrows are two-way because the pipeline did not curate directions.

- H(+) + L-glutamine zwitterion + ADP + phosphate <-> NH4(+) + ATP + L-glutamate in the intracellular. L-Glutamate:ammonia ligase (ADP-forming) (EC 6.3.1.2), encoded by glnA [Mfer_1113] or MetaCyc_GC24_1159_MONOMER. KEGG R00253.
- H(+) + NADH(2-) + 2-oxoglutarate + L-glutamine zwitterion <-> NAD(+) + 2 L-glutamate in the intracellular. L-glutamate:NAD+ oxidoreductase (transaminating) (EC 1.4.1.14), encoded by MFER_RS00115 [Mfer_0026] or MFER_RS03140 [Mfer_0620]. KEGG R00093.
- H(+) + 2-oxoglutarate + L-glutamine zwitterion + NADPH <-> NADP(+) + 2 L-glutamate in the intracellular. L-Glutamate:NADP+ oxidoreductase (transaminating) (EC 1.4.1.13), encoded by MFER_RS00115 [Mfer_0026] or MFER_RS03140 [Mfer_0620] or MetaCyc_GC24_1149_MONOMER or MetaCyc_GC24_1150_MONOMER or MetaCyc_GC24_1152_MONOMER. KEGG R00114.
- H2O + NAD(+) + L-glutamate <-> H(+) + NADH(2-) + NH4(+) + 2-oxoglutarate in the intracellular. L-glutamate:NAD+ oxidoreductase (deaminating) (EC 1.4.1.2, 1.4.1.3, 1.4.1.4), encoded by MFER_RS00115 [Mfer_0026]. KEGG R00243.
- H2O + NADP(+) + L-glutamate <-> H(+) + NH4(+) + 2-oxoglutarate + NADPH in the intracellular. L-Glutamate:NADP+ oxidoreductase (deaminating) (EC 1.4.1.13, 1.4.1.2, 1.4.1.3, 1.4.1.4), encoded by MFER_RS00115 [Mfer_0026] or MetaCyc_GC24_1149_MONOMER or MetaCyc_GC24_1150_MONOMER or MetaCyc_GC24_1152_MONOMER. KEGG R00248.
- 8 H(+) + 8 reduced ferredoxin + 16 H2O + 16 ATP + dinitrogen <-> 2 NH4(+) + 8 oxidized ferredoxin + 16 ADP + 16 phosphate + H2 in the intracellular. reduced ferredoxin:dinitrogen oxidoreductase (ATP-hydrolysing) (EC 1.18.6.1), encoded by cfbC [Mfer_0380] or MetaCyc_GC24_394_MONOMER or MetaCyc_GC24_1021_MONOMER. KEGG R05185.
- H2O + ATP + 6 a reduced flavodoxin + dinitrogen <-> 2 NH4(+) + 6 an oxidized flavodoxin + ADP + phosphate in the intracellular. Reduced flavodoxin:dinitrogen oxidoreductase (ATP-hydrolysing) (EC 1.19.6.1), encoded by cfbC [Mfer_0380]. KEGG R05186.
- 3 H(+) + carbamoyl phosphate(2-) + 2 ADP + phosphate <-> CO(2) + NH4(+) + H2O + 2 ATP in the intracellular. Carbon-dioxide:ammonia ligase (ADP-forming,carbamate-phosphorylating) (EC 6.3.4.16), encoded by MetaCyc_GC24_315_MONOMER. KEGG R00149.
- H(+) + bicarbonate <-> CO(2) + H2O in the intracellular. carbonate hydro-lyase (carbon-dioxide-forming) (EC 1.6.5.4, 4.2.1.1), no gene assigned. KEGG R00132, R10092.

Genes: glnA, MetaCyc_GC24_1159_MONOMER, cfbC, MetaCyc_GC24_394_MONOMER, MetaCyc_GC24_1021_MONOMER, MFER_RS00115, MFER_RS03140, MetaCyc_GC24_1149_MONOMER, MetaCyc_GC24_1150_MONOMER, MetaCyc_GC24_1152_MONOMER, MetaCyc_GC24_315_MONOMER

Subsystem: Nitrogen metabolism